One subsystem of 1950664.0 (lanl/friendlyNets), a genome-scale metabolic model of Bacteroidales bacterium UBA5918: 6 reactions and 7 genes.
The model file names no subsystems; reactions are grouped by the subsystem or pathway that their identifiers have in BiGG, VMH, KEGG or MetaCyc, so a group may be only a fragment of its pathway.

reaction | equation | compartment | EC | gene rule | PMID
Undecaprenyl-diphospho-N-acetylmuramoyl-(N-acetylglucosamine)-L-alanyl-gamma-D-glutamyl-L-lysyl-D-alanyl-D-alanine:ammonia ligase (ADP-forming) | Undecaprenyl-diphospho-N-acetylmuramoyl-(N-acetylglucosamine)-L-alanyl-gamma-D-glutamyl-L-lysyl-D-alanyl-D-alanine + ATP + NH3 -> Undecaprenyl-diphospho-N-acetylmuramoyl-(N-acetylglucosamine)-L-alanyl-D-isoglutaminyl-L-lysyl-D-alanyl-D-alanine + ADP + Phosphate + H+ | cytosol | 6.3.5.- | MDA3823740.1 | -
UDP-N-acetylmuramoyl-L-alanyl-D-glutamyl-L-lysine:alanyl-D-alanine | Ala-Ala + UDP-N-acetylmuramoyl-L-alanyl-gamma-D-glutamyl-L-lysine + ATP -> ADP + Phosphate + H+ + UDPMurAc(oyl-L-Ala-D-gamma-Glu-L-Lys-D-Ala-D-Ala) | cytosol | 6.3.2.10 | MDA3823062.1 or MDA3821583.1 or MDA3823487.1 | -
UDPMurAc(oyl-L-Ala-D-gamma-Glu-L-Lys-D-Ala-D-Ala):undecaprenyl-phosphate phospho-N-acetylmuramoyl-pentapeptide-transferase | Undecaprenylphosphate + UDPMurAc(oyl-L-Ala-D-gamma-Glu-L-Lys-D-Ala-D-Ala) <-> MurAc(oyl-L-Ala-D-gamma-Glu-L-Lys-D-Ala-D-Ala)-diphospho- undecaprenol + UMP | cytosol | 2.7.8.13 | MDA3821582.1 or MDA3823564.1 | -
UDP-N-acetylmuramoyl-L-alanyl-gamma-D-glutamyl-meso-2,6-diaminopimeloyl-D-alanyl-D-alanine:undecaprenyl-phosphate phospho-N-acetylmuramoyl-pentapeptide-transferase | UDP-N-acetylmuramoyl-L-alanyl-D-glutamyl-6-carboxy-L-lysyl-D-alanyl- D-alanine + Undecaprenylphosphate <-> Undecaprenyl-diphospho-N-acetylmuramoyl-L-alanyl-D-glutamyl-meso-2-6-diaminopimeloyl-D-alanyl-D-alanine + UMP | cytosol | 2.7.8.13 | MDA3821582.1 or MDA3823564.1 | -
UDP-N-acetyl-D-glucosamine:undecaprenyl-diphospho-N-acetylmuramoyl-L-alanyl-gamma-D-glutamyl-meso-2,6-diaminopimeloyl-D-alanyl-D-alanine 4-beta-N-acetylglucosaminlytransferase | UDP-N-acetylglucosamine + Undecaprenyl-diphospho-N-acetylmuramoyl-L-alanyl-D-glutamyl-meso-2-6-diaminopimeloyl-D-alanyl-D-alanine -> UDP + Undecaprenyl-diphospho-N-acetylmuramoyl--N-acetylglucosamine-L-ala-D-glu-meso-2-6-diaminopimeloyl-D-ala-D-ala | cytosol | 2.4.1.227 | - | -
Undecaprenyl-diphosphate phosphohydrolase | H2O + Bactoprenyl diphosphate -> Phosphate + 2 H+ + Undecaprenylphosphate | cytosol | 3.6.1.27 | MDA3822940.1 | -

Subsystem: Peptidoglycan biosynthesis